pentose phosphate pathway (partial) in an organism or community that the file does not name
Subsystem of PC (cumbof/muODE), a genome-scale metabolic model of an organism or community that the file does not name. It holds 11 reactions and 2 genes.

1. D-Ribulose-5-phosphate 3-epimerase, EC 5.1.3.1
   D-Ribulose5-phosphate ⇌ D-Xylulose5-phosphate  (cytosol)
   Genes: CP102288_1_366

2. D-Fructose 6-phosphate:D-glyceraldehyde-3-phosphate glycolaldehyde transferase, EC 2.2.1.1
   D-fructose-6-phosphate + Glyceraldehyde3-phosphate ⇌ D-Xylulose5-phosphate + D-Erythrose4-phosphate  (cytosol)
   Genes: CP102288_1_705

3. Sedoheptulose-7-phosphate:D-glyceraldehyde-3-phosphate glycolaldehyde transferase, EC 2.2.1.1
   Glyceraldehyde3-phosphate + Sedoheptulose7-phosphate ⇌ ribose-5-phosphate + D-Xylulose5-phosphate  (cytosol)
   Genes: CP102288_1_705

4. sedoheptulose-7-phosphate:D-glyceraldehyde-3-phosphate glycolaldehydetransferase, EC 2.2.1.1
   ribose-5-phosphate + Aminofructose 6-phosphate ⇌ Sedoheptulose7-phosphate + Iminoerythrose 4-phosphate  (cytosol)
   Genes: CP102288_1_705

5. D-Sedoheptulose-7-phosphate:thiamin diphosphate glycolaldehydetransferase, EC 2.2.1.1
   TPP + Sedoheptulose7-phosphate ⇌ ribose-5-phosphate + 2-(1,2-Dihydroxyethyl)-TPP  (cytosol)
   Genes: CP102288_1_705

6. D-xylulose-5-phosphate:thiamin diphosphate glycolaldehydetransferase, EC 2.2.1.1
   TPP + D-Xylulose5-phosphate ⇌ Glyceraldehyde3-phosphate + 2-(1,2-Dihydroxyethyl)-TPP  (cytosol)
   Genes: CP102288_1_705

7. Sedoheptulose-7-phosphate:D-glyceraldehyde-3-phosphate glycolaldehyde transferase, EC 2.2.1.1
   Glyceraldehyde3-phosphate + Sedoheptulose7-phosphate ⇌ D-Xylulose5-phosphate + alpha-D-Ribose 5-phosphate  (cytosol)
   Genes: CP102288_1_705

8. beta-D-Fructose 6-phosphate:D-glyceraldehyde-3-phosphate glycolaldehyde transferase, EC 2.2.1.1
   Glyceraldehyde3-phosphate + 6-O-phosphonato-beta-D-fructofuranose ⇌ D-Xylulose5-phosphate + D-Erythrose4-phosphate  (cytosol)
   Genes: CP102288_1_705

9. sedoheptulose-7-phosphate:D-glyceraldehyde-3-phosphate glycolaldehydetransferase, EC 2.2.1.1
   Aminofructose 6-phosphate + alpha-D-Ribose 5-phosphate ⇌ Sedoheptulose7-phosphate + Iminoerythrose 4-phosphate  (cytosol)
   Genes: CP102288_1_705

10. D-Sedoheptulose-7-phosphate:thiamin diphosphate glycolaldehydetransferase, EC 2.2.1.1
   TPP + Sedoheptulose7-phosphate ⇌ 2-(1,2-Dihydroxyethyl)-TPP + alpha-D-Ribose 5-phosphate  (cytosol)
   Genes: CP102288_1_705

11. Ribulose Phosphate 3 Epimerase, EC 5.1.3.1
   L-ribulose-5-phosphate ⇌ L-Xylulose 5-phosphate  (cytosol)
   Genes: CP102288_1_366

Genes: CP102288_1_705, CP102288_1_366